Biosynthesis of secondary metabolites - Bradymonas sediminis (part 2 of 2)
KEGG pathway bsed01110
Organism: Bradymonas sediminis (Prokaryotes > Bacteria > Deltaproteobacteria > Bradymonas)
Projected from a reference pathway through KEGG orthologs, so not all of it need apply to this organism.
Only part of this genome's gene assignments is listed here.

Further reactions:
* Glycerone phosphate <=> sn-Glycerol 1-phosphate. sn-Glycerol 1-phosphate + NAD+ <=> Glycerone phosphate + NADH + H+ (R05679, EC 1.1.1.261). Catalysed by glycerol-1-phosphate dehydrogenase [NAD(P)+]: DN745_16325.
* Glycerone phosphate <=> sn-Glycerol 1-phosphate. sn-Glycerol 1-phosphate + NADP+ <=> Glycerone phosphate + NADPH + H+ (R05680, EC 1.1.1.261). Catalysed by glycerol-1-phosphate dehydrogenase [NAD(P)+]: DN745_16325.
* Pyruvate <=> Phosphoenolpyruvate. ATP + Pyruvate <=> ADP + Phosphoenolpyruvate (R00200, EC 2.7.1.40). Catalysed by pyruvate kinase: pyk (DN745_08295).
* Pyruvate <=> Acetyl-CoA. Pyruvate + CoA + NAD+ <=> Acetyl-CoA + CO2 + NADH + H+ (R00209, EC 1.2.1.104). Catalysed by pyruvate dehydrogenase E1 component subunit alpha: pdhA (DN745_14460); pyruvate dehydrogenase E1 component subunit beta: DN745_14455; dihydrolipoyl dehydrogenase: DN745_02610, lpdA; pyruvate dehydrogenase E2 component (dihydrolipoyllysine-residue acetyltransferase): DN745_01875, DN745_14450.
* L-Tyrosine <=> 3-(4-Hydroxyphenyl)pyruvate. L-Tyrosine + 2-Oxoglutarate <=> 3-(4-Hydroxyphenyl)pyruvate + L-Glutamate (R00734, EC 2.6.1.1, 2.6.1.9). Catalysed by aspartate aminotransferase: DN745_00300, DN745_09875; histidinol-phosphate aminotransferase: DN745_00770, hisC.
* all-trans-Neurosporene <=> beta-Zeacarotene (R04801, EC 5.5.1.19). Catalysed by lycopene beta-cyclase: DN745_03190.
* all-trans-Neurosporene <=> Chloroxanthin. all-trans-Neurosporene + H2O <=> Chloroxanthin (R07532, EC 4.2.1.131). Catalysed by carotenoid 1,2-hydratase: DN745_03195.
* Chloroxanthin <=> Demethylspheroidene (R07534, EC 1.3.99.27). Catalysed by 1-hydroxycarotenoid 3,4-desaturase: DN745_03165.
* Spheroidene <=> Hydroxyspheroidene. Spheroidene + H2O <=> Hydroxyspheroidene (R07536, EC 4.2.1.131). Catalysed by carotenoid 1,2-hydratase: DN745_03195.
* Spheroidenone <=> Hydroxyspheroidenone. Spheroidenone + H2O <=> Hydroxyspheroidenone (R07539, EC 4.2.1.131). Catalysed by carotenoid 1,2-hydratase: DN745_03195.
* Dimethylallyl diphosphate <=> tRNA containing 6-isopentenyladenosine. Dimethylallyl diphosphate + tRNA adenine <=> Diphosphate + tRNA containing 6-isopentenyladenosine (R01122, EC 2.5.1.75). Catalysed by tRNA dimethylallyltransferase: DN745_00765.
* L-Valine <=> 3-Methyl-2-oxobutanoic acid. L-Valine + H2O + NAD+ <=> 3-Methyl-2-oxobutanoic acid + Ammonia + NADH + H+ (R01434, EC 1.4.1.9). Catalysed by leucine dehydrogenase: DN745_06820.
* L-Isoleucine <=> (S)-3-Methyl-2-oxopentanoic acid. L-Isoleucine + NAD+ + H2O <=> (S)-3-Methyl-2-oxopentanoic acid + Ammonia + NADH + H+ (R02196, EC 1.4.1.9). Catalysed by leucine dehydrogenase: DN745_06820.
* 2-Oxoglutarate <=> Succinyl-CoA. 2-Oxoglutarate + CoA + NAD+ <=> Succinyl-CoA + CO2 + NADH + H+ (R08549, EC 1.2.1.105). Catalysed by 2-oxoglutarate dehydrogenase E1 component: DN745_11270; dihydrolipoyl dehydrogenase: DN745_02610, lpdA; 2-oxoglutarate dehydrogenase E2 component (dihydrolipoamide succinyltransferase): DN745_14800.
* L-Glutamate <=> L-Glutamyl 5-phosphate. ATP + L-Glutamate <=> ADP + L-Glutamyl 5-phosphate (R00239, EC 2.7.2.11). Catalysed by glutamate 5-kinase: proB (DN745_02990).
* L-Glutamate <=> N-Acetyl-L-glutamate. Acetyl-CoA + L-Glutamate <=> CoA + N-Acetyl-L-glutamate (R00259, EC 2.3.1.1). Catalysed by bifunctional N-acetylglutamate synthase/kinase: DN745_16940.
* N-Acetyl-L-glutamate <=> N-Acetyl-L-glutamate 5-phosphate. ATP + N-Acetyl-L-glutamate <=> ADP + N-Acetyl-L-glutamate 5-phosphate (R02649, EC 2.7.2.8). Catalysed by bifunctional N-acetylglutamate synthase/kinase: DN745_16940.
* Uroporphyrinogen I <=> Coproporphyrinogen I. Uroporphyrinogen I <=> Coproporphyrinogen I + 4 CO2 (R04972, EC 4.1.1.37). Catalysed by uroporphyrinogen decarboxylase: DN745_09555.
* Coproporphyrinogen III <=> Coproporphyrin III. Coproporphyrinogen III + 3 Oxygen <=> Coproporphyrin III + 3 Hydrogen peroxide (R04178, EC 1.3.3.15). Catalysed by protoporphyrinogen/coproporphyrinogen III oxidase: hemG.
* Heme <=> Heme O. Heme + H2O + trans,trans-Farnesyl diphosphate <=> Heme O + Diphosphate (R07411, EC 2.5.1.141). Catalysed by heme o synthase: cyoE (DN745_01750), DN745_12710.
* Heme O <=> Heme A. Heme O + H2O + 2 Acceptor <=> Heme A + 2 Reduced acceptor (R07412, EC 1.17.99.9). Catalysed by heme a synthase: DN745_08890.
* 3-Phospho-D-glycerate <=> 3-Phospho-D-glyceroyl phosphate. ATP + 3-Phospho-D-glycerate <=> ADP + 3-Phospho-D-glyceroyl phosphate (R01512, EC 2.7.2.3). Catalysed by phosphoglycerate kinase: pgk (DN745_18790).
* 3-Phospho-D-glycerate <=> 3-Phosphonooxypyruvate. 3-Phospho-D-glycerate + NAD+ <=> 3-Phosphonooxypyruvate + NADH + H+ (R01513, EC 1.1.1.95). Catalysed by D-3-phosphoglycerate dehydrogenase / 2-oxoglutarate reductase: DN745_00270.
* L-Serine <=> Pyruvate. L-Serine <=> Pyruvate + Ammonia (R00220, EC 4.3.1.19). Catalysed by threonine dehydratase: DN745_11685.
* L-Serine <=> L-Cysteine. L-Serine + Hydrogen sulfide <=> L-Cysteine + H2O (R00891, EC 4.2.1.22). Catalysed by cystathionine beta-synthase: DN745_18460.
* L-Serine <=> L-Cystathionine. L-Serine + L-Homocysteine <=> L-Cystathionine + H2O (R01290, EC 4.2.1.22). Catalysed by cystathionine beta-synthase: DN745_18460.
* L-Cystathionine <=> L-Cysteine. L-Cystathionine + H2O <=> L-Cysteine + Ammonia + 2-Oxobutanoate (R01001, EC 4.4.1.1). Catalysed by cystathionine gamma-lyase: DN745_12650.
* L-Cystathionine <=> L-Homocysteine. L-Cystathionine + H2O <=> L-Homocysteine + Ammonia + Pyruvate (R01286, EC 4.4.1.13). Catalysed by cysteine-S-conjugate beta-lyase: DN745_12285.
* L-Homocysteine <=> L-Methionine. 5-Methyltetrahydrofolate + L-Homocysteine <=> Tetrahydrofolate + L-Methionine (R00946, EC 2.1.1.13). Catalysed by 5-methyltetrahydrofolate--homocysteine methyltransferase: DN745_18740; methionine synthase / methylenetetrahydrofolate reductase (NADH): DN745_03930.
* 2-Oxo-5-methylthiopentanoic acid <=> Homomethionine. 2-Oxo-5-methylthiopentanoic acid + L-Amino acid <=> Homomethionine + 2-Oxo acid (R08622, EC 2.6.1.-). Catalysed by branched-chain amino acid aminotransferase: DN745_09745.
* 2-Phospho-D-glycerate <=> Phosphoenolpyruvate. 2-Phospho-D-glycerate <=> Phosphoenolpyruvate + H2O (R00658, EC 4.2.1.11). Catalysed by enolase 1/2/3: eno (DN745_05585).
* 2-Phospho-D-glycerate <=> 3-Phospho-D-glycerate (R01518, EC 5.4.2.12). Catalysed by 2,3-bisphosphoglycerate-independent phosphoglycerate mutase: DN745_05250.
* Ammonia <=> L-Glutamine. L-Glutamine + H2O <=> L-Glutamate + Ammonia (R00256, EC 6.3.5.5). Catalysed by carbamoyl-phosphate synthase large subunit: carB, DN745_18165; carbamoyl-phosphate synthase small subunit: DN745_14845.
* L-Proline <=> (S)-1-Pyrroline-5-carboxylate. L-Proline + NAD+ <=> (S)-1-Pyrroline-5-carboxylate + NADH + H+ (R01248, EC 1.5.1.2). Catalysed by pyrroline-5-carboxylate reductase: proC (DN745_03280).
* L-Proline <=> (S)-1-Pyrroline-5-carboxylate. L-Proline + NADP+ <=> (S)-1-Pyrroline-5-carboxylate + NADPH + H+ (R01251, EC 1.5.1.2). Catalysed by pyrroline-5-carboxylate reductase: proC.
* L-Proline <=> (S)-1-Pyrroline-5-carboxylate. L-Proline + Quinone <=> (S)-1-Pyrroline-5-carboxylate + Hydroquinone (R01253, EC 1.5.5.2). Catalysed by RHH-type transcriptional regulator, proline utilization regulon repressor / proline dehydrogenase / delta 1-pyrroline-5-carboxylate dehydrogenase: pruA (DN745_14520).
* Links D-Glyceraldehyde and D-Glycerate. D-Glyceraldehyde + NAD+ + H2O <=> D-Glycerate + NADH + H+ (R01752, EC 1.2.1.3). Catalysed by aldehyde dehydrogenase (NAD+): DN745_18930.
* CDP-diacylglycerol <=> Phosphatidylserine. CDP-diacylglycerol + L-Serine <=> CMP + Phosphatidylserine (R01800, EC 2.7.8.8). Catalysed by CDP-diacylglycerol---serine O-phosphatidyltransferase: DN745_02035, pssA (DN745_02240).
* Phosphatidylserine <=> Phosphatidylethanolamine. Phosphatidylserine <=> Phosphatidylethanolamine + CO2 (R02055, EC 4.1.1.65). Catalysed by phosphatidylserine decarboxylase: psd (DN745_08730).
* Phosphatidate <=> CDP-diacylglycerol. CTP + Phosphatidate <=> Diphosphate + CDP-diacylglycerol (R01799, EC 2.7.7.41). Catalysed by phosphatidate cytidylyltransferase: DN745_13550.
* Phosphatidate <=> 1-Acyl-sn-glycerol 3-phosphate. Phosphatidate + CoA <=> 1-Acyl-sn-glycerol 3-phosphate + Acyl-CoA (R02241, EC 2.3.1.51). Catalysed by 1-acyl-sn-glycerol-3-phosphate acyltransferase: DN745_13495.
* 1,2-Diacyl-sn-glycerol <=> Phosphatidate. ATP + 1,2-Diacyl-sn-glycerol <=> ADP + Phosphatidate (R02240, EC 2.7.1.107). Catalysed by diacylglycerol kinase (ATP): DN745_02080.
* Links Triacylglycerol and 1,2-Diacyl-sn-glycerol. Triacylglycerol + CoA <=> 1,2-Diacyl-sn-glycerol + Acyl-CoA (R02251, EC 2.3.1.20). Catalysed by wax synthase / diacylglycerol O-acyltransferase: DN745_12500.
* ADP <=> ATP. ATP + NDP <=> ADP + Nucleoside triphosphate (R00331, EC 2.7.4.6). Catalysed by nucleoside-diphosphate kinase: DN745_07395.
* L-Glutamate 5-semialdehyde <=> L-Glutamyl 5-phosphate. L-Glutamate 5-semialdehyde + Orthophosphate + NADP+ <=> L-Glutamyl 5-phosphate + NADPH + H+ (R03313, EC 1.2.1.41). Catalysed by glutamate-5-semialdehyde dehydrogenase: DN745_08090.
* N-Acetyl-L-glutamate 5-semialdehyde <=> N-Acetyl-L-glutamate 5-phosphate. N-Acetyl-L-glutamate 5-semialdehyde + Orthophosphate + NADP+ <=> N-Acetyl-L-glutamate 5-phosphate + NADPH + H+ (R03443, EC 1.2.1.38). Catalysed by N-acetyl-gamma-glutamyl-phosphate reductase: DN745_16935.
* S-Adenosylmethioninamine + Putrescine <=> Spermidine. S-Adenosylmethioninamine + Putrescine <=> 5'-Methylthioadenosine + Spermidine (R01920, EC 2.5.1.16). Catalysed by spermidine synthase: DN745_05815, DN745_06665.
* sn-Glycerol 3-phosphate <=> Glycerone phosphate. sn-Glycerol 3-phosphate + NAD+ <=> Glycerone phosphate + NADH + H+ (R00842, EC 1.1.1.94). Catalysed by glycerol-3-phosphate dehydrogenase (NAD(P)+): DN745_15325, DN745_18755.
* sn-Glycerol 3-phosphate <=> Glycerone phosphate. sn-Glycerol 3-phosphate + NADP+ <=> Glycerone phosphate + NADPH + H+ (R00844, EC 1.1.1.94). Catalysed by glycerol-3-phosphate dehydrogenase (NAD(P)+): DN745_15325, DN745_18755.
* sn-Glycerol 3-phosphate <=> Glycerone phosphate. sn-Glycerol 3-phosphate + FAD <=> Glycerone phosphate + FADH2 (R00848, EC 1.1.5.3). Catalysed by glycerol-3-phosphate dehydrogenase: DN745_03390; glycerol-3-phosphate dehydrogenase subunit B: DN745_03385.
* sn-Glycerol 3-phosphate <=> 1-Acyl-sn-glycerol 3-phosphate. sn-Glycerol 3-phosphate + Acyl-CoA <=> 1-Acyl-sn-glycerol 3-phosphate + CoA (R00851, EC 2.3.1.15). Catalysed by glycerol-3-phosphate O-acyltransferase: DN745_15390, DN745_18750.
* D-Ribulose 5-phosphate <=> D-Xylulose 5-phosphate (R01529, EC 5.1.3.1). Catalysed by ribulose-phosphate 3-epimerase: rpe (DN745_07960).
* 2-Polyprenyl-6-methoxy-1,4-benzoquinone <=> 2-Polyprenyl-3-methyl-6-methoxy-1,4-benzoquinone. 2-Polyprenyl-6-methoxy-1,4-benzoquinone + S-Adenosyl-L-methionine <=> 2-Polyprenyl-3-methyl-6-methoxy-1,4-benzoquinone + S-Adenosyl-L-homocysteine (R08774). Catalysed by demethylmenaquinone methyltransferase / 2-methoxy-6-polyprenyl-1,4-benzoquinol methylase: DN745_03415.
* D-Fructose 6-phosphate <=> D-Fructose 1,6-bisphosphate. ATP + D-Fructose 6-phosphate <=> ADP + D-Fructose 1,6-bisphosphate (R00756, EC 2.7.1.11). Catalysed by ATP-dependent phosphofructokinase / diphosphate-dependent phosphofructokinase: DN745_01600, DN745_14400.
* D-Fructose 1,6-bisphosphate <=> Glycerone phosphate + D-Glyceraldehyde 3-phosphate (R01068, EC 4.1.2.13). Catalysed by fructose-bisphosphate aldolase, class I: DN745_09740.
* D-Glyceraldehyde 3-phosphate <=> Glycerone phosphate (R01015, EC 5.3.1.1). Catalysed by triosephosphate isomerase (TIM): DN745_18795.
* D-Glyceraldehyde 3-phosphate <=> 3-Phospho-D-glyceroyl phosphate. D-Glyceraldehyde 3-phosphate + Orthophosphate + NAD+ <=> 3-Phospho-D-glyceroyl phosphate + NADH + H+ (R01061, EC 1.2.1.12). Catalysed by glyceraldehyde 3-phosphate dehydrogenase (phosphorylating): gap (DN745_18785).
* D-Glyceraldehyde 3-phosphate + D-Fructose 6-phosphate <=> D-Erythrose 4-phosphate + D-Xylulose 5-phosphate. D-Fructose 6-phosphate + D-Glyceraldehyde 3-phosphate <=> D-Erythrose 4-phosphate + D-Xylulose 5-phosphate (R01067, EC 2.2.1.1). Catalysed by transketolase: tkt (DN745_01755).
* D-Glyceraldehyde 3-phosphate + Sedoheptulose 7-phosphate <=> D-Xylulose 5-phosphate + D-Ribose 5-phosphate. Sedoheptulose 7-phosphate + D-Glyceraldehyde 3-phosphate <=> D-Ribose 5-phosphate + D-Xylulose 5-phosphate (R01641, EC 2.2.1.1). Catalysed by transketolase: tkt.
* D-Ribose 5-phosphate <=> 5-Phospho-alpha-D-ribose 1-diphosphate. ATP + D-Ribose 5-phosphate <=> AMP + 5-Phospho-alpha-D-ribose 1-diphosphate (R01049, EC 2.7.6.1). Catalysed by ribose-phosphate pyrophosphokinase: DN745_07200.
* D-Ribose 5-phosphate <=> D-Ribulose 5-phosphate (R01056, EC 5.3.1.6). Catalysed by ribose 5-phosphate isomerase B: DN745_05305, rpiB (DN745_07000).
* D-Glyceraldehyde 3-phosphate + Sedoheptulose 7-phosphate <=> D-Erythrose 4-phosphate + D-Fructose 6-phosphate. Sedoheptulose 7-phosphate + D-Glyceraldehyde 3-phosphate <=> D-Erythrose 4-phosphate + D-Fructose 6-phosphate (R08575, EC 2.2.1.2). Catalysed by transaldolase: fsa (DN745_06780).
* D-Fructose 6-phosphate <=> D-Fructose 1,6-bisphosphate. Diphosphate + D-Fructose 6-phosphate <=> Orthophosphate + D-Fructose 1,6-bisphosphate (R00764, EC 2.7.1.90). Catalysed by ATP-dependent phosphofructokinase / diphosphate-dependent phosphofructokinase: DN745_01600, DN745_14400.
* 2-Oxoadipate <=> Glutaryl-CoA. 2-Oxoadipate + CoA + NAD+ <=> Glutaryl-CoA + CO2 + NADH + H+ (R01933, EC 1.2.1.-). Catalysed by dihydrolipoyl dehydrogenase: DN745_02610, lpdA; 2-oxoglutarate dehydrogenase E2 component (dihydrolipoamide succinyltransferase): DN745_14800.
* Indole <=> L-Tryptophan. L-Serine + Indole <=> L-Tryptophan + H2O (R00674, EC 4.2.1.20). Catalysed by tryptophan synthase alpha chain: trpA; tryptophan synthase beta chain: trpB, DN745_06105.
* S-Adenosyl-L-methionine <=> S-Adenosylmethioninamine. S-Adenosyl-L-methionine + H+ <=> S-Adenosylmethioninamine + CO2 (R00178, EC 4.1.1.50). Catalysed by S-adenosylmethionine decarboxylase: speD (DN745_05805).
* meso-2,6-Diaminoheptanedioate <=> L-2-Amino-6-oxoheptanedioate. meso-2,6-Diaminoheptanedioate + NADP+ + H2O <=> L-2-Amino-6-oxoheptanedioate + Ammonia + NADPH + H+ (R02755, EC 1.4.1.16). Catalysed by diaminopimelate dehydrogenase: DN745_12495.
* L-Arginine <=> Agmatine. L-Arginine <=> Agmatine + CO2 (R00566, EC 4.1.1.19). Catalysed by arginine decarboxylase: DN745_05810.
* Agmatine <=> Putrescine. Agmatine + H2O <=> Putrescine + Urea (R01157, EC 3.5.3.11). Catalysed by agmatinase: speB (DN745_05820).
* Propanoyl-CoA <=> (S)-Methylmalonyl-CoA. ATP + Propanoyl-CoA + HCO3- <=> ADP + Orthophosphate + (S)-Methylmalonyl-CoA (R01859, EC 6.4.1.3). Catalysed by propionyl-CoA carboxylase beta subunit: DN745_06930; acetyl-CoA/propionyl-CoA carboxylase carboxyl transferase subunit: DN745_09200.
* Isocitrate <=> Oxalosuccinate. Isocitrate + NADP+ <=> Oxalosuccinate + NADPH + H+ (R01899, EC 1.1.1.42). Catalysed by isocitrate dehydrogenase: DN745_12525.
* Oxalosuccinate <=> 2-Oxoglutarate. Oxalosuccinate <=> 2-Oxoglutarate + CO2 (R00268, EC 1.1.1.42). Catalysed by isocitrate dehydrogenase: DN745_12525.
* (S)-Malate <=> Fumarate. (S)-Malate <=> Fumarate + H2O (R01082, EC 4.2.1.2). Catalysed by fumarate hydratase, class II: fumC (DN745_12095).
* D-Glucose 1-phosphate <=> alpha-D-Glucose 6-phosphate (R00959, EC 5.4.2.2). Catalysed by phosphomannomutase / phosphoglucomutase: DN745_06350.
* alpha-D-Glucose 6-phosphate <=> beta-D-Glucose 6-phosphate (R02739, EC 5.3.1.9). Catalysed by glucose-6-phosphate isomerase: DN745_08305.
* beta-D-Glucose 6-phosphate <=> D-Glucono-1,5-lactone 6-phosphate. beta-D-Glucose 6-phosphate + NADP+ <=> D-Glucono-1,5-lactone 6-phosphate + NADPH + H+ (R02736, EC 1.1.1.363, 1.1.1.49). Catalysed by glucose-6-phosphate 1-dehydrogenase: zwf (DN745_05315).
* D-Glucono-1,5-lactone 6-phosphate <=> 6-Phospho-D-gluconate. D-Glucono-1,5-lactone 6-phosphate + H2O <=> 6-Phospho-D-gluconate (R02035, EC 3.1.1.31). Catalysed by 6-phosphogluconolactonase: pgl (DN745_05320).
* 6-Phospho-D-gluconate <=> D-Ribulose 5-phosphate. 6-Phospho-D-gluconate + NADP+ <=> D-Ribulose 5-phosphate + CO2 + NADPH + H+ (R01528, EC 1.1.1.44). Catalysed by 6-phosphogluconate dehydrogenase: DN745_05310.
* 6-Phospho-D-gluconate <=> D-Ribulose 5-phosphate. 6-Phospho-D-gluconate + NAD+ <=> D-Ribulose 5-phosphate + CO2 + NADH + H+ (R10221, EC 1.1.1.343). Catalysed by 6-phosphogluconate dehydrogenase: DN745_05310.
* beta-D-Glucose 6-phosphate <=> D-Glucono-1,5-lactone 6-phosphate. beta-D-Glucose 6-phosphate + NAD+ <=> D-Glucono-1,5-lactone 6-phosphate + NADH + H+ (R10907, EC 1.1.1.363). Catalysed by glucose-6-phosphate 1-dehydrogenase: zwf.
* alpha-D-Glucose 6-phosphate <=> beta-D-Fructose 6-phosphate (R02740, EC 5.3.1.9). Catalysed by glucose-6-phosphate isomerase: DN745_08305.
* alpha-D-Glucose 6-phosphate <=> D-Fructose 6-phosphate (R13199, EC 5.3.1.9). Catalysed by glucose-6-phosphate isomerase: DN745_08305.
* D-Glucose 1-phosphate <=> D-Glucose 6-phosphate (R08639, EC 5.4.2.2). Catalysed by phosphomannomutase / phosphoglucomutase: DN745_06350.
* D-Glucose 6-phosphate <=> D-Glucose. ATP + D-Glucose <=> ADP + D-Glucose 6-phosphate (R00299, EC 2.7.1.2). Catalysed by glucokinase: DN745_18045.
* D-Glucose 6-phosphate <=> D-Fructose 6-phosphate (R00771, EC 5.3.1.9). Catalysed by glucose-6-phosphate isomerase: DN745_08305.
* D-Glucose 6-phosphate <=> 1D-myo-Inositol 3-phosphate (R07324, EC 5.5.1.4). Catalysed by myo-inositol-1-phosphate synthase: DN745_18300.
* 1D-myo-Inositol 3-phosphate <=> myo-Inositol. 1D-myo-Inositol 3-phosphate + H2O <=> myo-Inositol + Orthophosphate (R01187, EC 3.1.3.25). Catalysed by myo-inositol-1(or 4)-monophosphatase: DN745_07250.
* Starch <=> D-Glucose 1-phosphate. Starch + Orthophosphate <=> Amylose + D-Glucose 1-phosphate (R02111, EC 2.4.1.1). Catalysed by glycogen phosphorylase: DN745_01765; 4-alpha-glucanotransferase: malQ (DN745_14795).
* Starch <=> Maltose + Dextrin. Starch <=> Dextrin + Maltose (R02112, EC 3.2.1.1). Catalysed by maltose alpha-D-glucosyltransferase / alpha-amylase: treS (DN745_03680).
* Maltodextrin <=> Maltose. Maltodextrin + H2O <=> Maltose (R11262, EC 3.2.1.1). Catalysed by maltose alpha-D-glucosyltransferase / alpha-amylase: treS.
* 3,4-Dihydroanhydrorhodovibrin <=> 3',4'-Dihydrorhodovibrin. 3,4-Dihydroanhydrorhodovibrin + H2O <=> 3',4'-Dihydrorhodovibrin (R07528, EC 4.2.1.131). Catalysed by carotenoid 1,2-hydratase: DN745_03195.
* Succinate <=> Succinyl-CoA. ATP + Succinate + CoA <=> ADP + Orthophosphate + Succinyl-CoA (R00405, EC 6.2.1.5). Catalysed by succinyl-CoA synthetase alpha subunit: DN745_07390; succinyl-CoA synthetase beta subunit: DN745_07385.
* Succinate <=> Fumarate. Quinone + Succinate <=> Hydroquinone + Fumarate (R02164, EC 1.3.5.1). Catalysed by succinate dehydrogenase flavoprotein subunit: DN745_13905; succinate dehydrogenase iron-sulfur subunit: DN745_13900; succinate dehydrogenase cytochrome b subunit: DN745_13910.
* L-Threonine <=> 2-Oxobutanoate. L-Threonine <=> 2-Oxobutanoate + Ammonia (R00996, EC 4.3.1.19). Catalysed by threonine dehydratase: DN745_11685.
* Chlorobactene <=> Hydroxychlorobactene. Chlorobactene + H2O <=> Hydroxychlorobactene (R07543, EC 4.2.1.131). Catalysed by carotenoid 1,2-hydratase: DN745_03195.
* (3R,2'S)-Myxol 2'-alpha-L-fucoside <=> (3S,2'S)-4-Ketomyxol 2'-alpha-L-fucoside. (3R,2'S)-Myxol 2'-alpha-L-fucoside + 2 Reduced acceptor + 2 Oxygen <=> (3S,2'S)-4-Ketomyxol 2'-alpha-L-fucoside + 2 Acceptor + 3 H2O (R07557, EC 1.14.99.64). Catalysed by beta-carotene/zeaxanthin 4-ketolase: DN745_03185.
* Links 3'-Hydroxyechinenone and Phoenicoxanthin. 3'-Hydroxyechinenone + 2 Reduced acceptor + 2 Oxygen <=> Phoenicoxanthin + 2 Acceptor + 3 H2O (R07566, EC 1.14.99.64). Catalysed by beta-carotene/zeaxanthin 4-ketolase: DN745_03185.
* Adonixanthin <=> Astaxanthin. Adonixanthin + 2 Reduced acceptor + 2 Oxygen <=> Astaxanthin + 2 Acceptor + 3 H2O (R07573, EC 1.14.99.64). Catalysed by beta-carotene/zeaxanthin 4-ketolase: DN745_03185.
* 3-Hydroxyechinenone <=> Phoenicoxanthin. 3-Hydroxyechinenone + 2 Reduced acceptor + 2 Oxygen <=> Phoenicoxanthin + 2 Acceptor + 3 H2O (R07567, EC 1.14.99.63). Catalysed by beta-carotene/zeaxanthin 4-ketolase: DN745_03185.
* Zeaxanthin <=> Adonixanthin. Zeaxanthin + 2 Reduced acceptor + 2 Oxygen <=> Adonixanthin + 2 Acceptor + 3 H2O (R07571, EC 1.14.99.64). Catalysed by beta-carotene/zeaxanthin 4-ketolase: DN745_03185.
* Links beta-Cryptoxanthin and 3'-Hydroxyechinenone. beta-Cryptoxanthin + 2 Reduced acceptor + 2 Oxygen <=> 3'-Hydroxyechinenone + 2 Acceptor + 3 H2O (R07564, EC 1.14.99.63). Catalysed by beta-carotene/zeaxanthin 4-ketolase: DN745_03185.
* beta-Cryptoxanthin <=> 3-Hydroxyechinenone. beta-Cryptoxanthin + 2 Reduced acceptor + 2 Oxygen <=> 3-Hydroxyechinenone + 2 Acceptor + 3 H2O (R07565, EC 1.14.99.64). Catalysed by beta-carotene/zeaxanthin 4-ketolase: DN745_03185.
* Penicillin <=> 6-Aminopenicillanate. Penicillin + H2O <=> Carboxylate + 6-Aminopenicillanate (R02170, EC 3.5.1.11). Catalysed by penicillin G amidase: DN745_02075, DN745_05835.
* Fe-coproporphyrin III <=> Coproporphyrin III. Fe-coproporphyrin III + 2 H+ <=> Coproporphyrin III + Fe2+ (R11329, EC 4.99.1.9). Catalysed by protoporphyrin/coproporphyrin ferrochelatase: DN745_09575.
* Aminofructose 6-phosphate <=> Iminoerythrose 4-phosphate. Aminofructose 6-phosphate + D-Ribose 5-phosphate <=> Iminoerythrose 4-phosphate + Sedoheptulose 7-phosphate (R06590, EC 2.2.1.1). Catalysed by transketolase: tkt.
* AMP <=> ADP. ATP + AMP <=> 2 ADP (R00127, EC 2.7.4.3). Catalysed by adenylate kinase: DN745_01110.
* Xanthosine 5'-phosphate <=> Xanthine. Xanthosine 5'-phosphate + Diphosphate <=> Xanthine + 5-Phospho-alpha-D-ribose 1-diphosphate (R02142, EC 2.4.2.8). Catalysed by hypoxanthine phosphoribosyltransferase: hpt (DN745_06395).
* Xanthosine 5'-phosphate <=> Xanthosine. Xanthosine 5'-phosphate + H2O <=> Xanthosine + Orthophosphate (R02719, EC 3.1.3.5). Catalysed by 5'-nucleotidase: DN745_05195, DN745_12975; 5'/3'-nucleotidase: DN745_10015.
* Xanthosine <=> Xanthine. Xanthosine + Orthophosphate <=> Xanthine + alpha-D-Ribose 1-phosphate (R02297, EC 2.4.2.1). Catalysed by purine-nucleoside phosphorylase: DN745_16345.
* L-Asparagine <=> L-Aspartate. L-Asparagine + H2O <=> L-Aspartate + Ammonia (R00485, EC 3.5.1.1). Catalysed by L-asparaginase: DN745_08375; L-asparaginase / beta-aspartyl-peptidase: DN745_17550.
* L-Asparagine <=> L-Aspartate. ATP + L-Aspartate + L-Glutamine + H2O <=> AMP + Diphosphate + L-Asparagine + L-Glutamate (R00578, EC 6.3.5.4). Catalysed by asparagine synthase (glutamine-hydrolysing): DN745_00955.
* N-Acetylornithine <=> L-Ornithine. N-Acetylornithine + H2O <=> Acetate + L-Ornithine (R00669, EC 3.5.1.16). Catalysed by acetylornithine deacetylase: DN745_16945.
* Ethanol <=> Acetaldehyde. Ethanol + NADP+ <=> Acetaldehyde + NADPH + H+ (R00746, EC 1.1.1.2). Catalysed by alcohol dehydrogenase (NADP+): DN745_02485.
* Ethanol <=> Acetaldehyde. Ethanol + NAD+ <=> Acetaldehyde + NADH + H+ (R00754, EC 1.1.1.1). Catalysed by S-(hydroxymethyl)glutathione dehydrogenase / alcohol dehydrogenase: DN745_00225.
* L-Leucine <=> 4-Methyl-2-oxopentanoate. L-Leucine + H2O + NAD+ <=> 4-Methyl-2-oxopentanoate + Ammonia + NADH + H+ (R01088, EC 1.4.1.9). Catalysed by leucine dehydrogenase: DN745_06820.
* L-Leucine <=> 4-Methyl-2-oxopentanoate. L-Leucine + 2-Oxoglutarate <=> 4-Methyl-2-oxopentanoate + L-Glutamate (R01090, EC 2.6.1.42). Catalysed by branched-chain amino acid aminotransferase: DN745_09745.
* Butanoyl-CoA <=> Crotonoyl-CoA. Butanoyl-CoA + FAD <=> FADH2 + Crotonoyl-CoA (R01175, EC 1.3.3.6, 1.3.8.7). Catalysed by acyl-CoA oxidase: DN745_08645; acyl-CoA dehydrogenase: DN745_17350.
* beta-D-Glucose <=> beta-D-Glucose 6-phosphate. ATP + beta-D-Glucose <=> ADP + beta-D-Glucose 6-phosphate (R01600, EC 2.7.1.2). Catalysed by glucokinase: DN745_18045.
* alpha-D-Glucose <=> alpha-D-Glucose 6-phosphate. ATP + alpha-D-Glucose <=> ADP + alpha-D-Glucose 6-phosphate (R01786, EC 2.7.1.2). Catalysed by glucokinase: DN745_18045.
* (S)-3-Hydroxybutanoyl-CoA <=> Acetoacetyl-CoA. (S)-3-Hydroxybutanoyl-CoA + NAD+ <=> Acetoacetyl-CoA + NADH + H+ (R01975, EC 1.1.1.35). Catalysed by 3-hydroxyacyl-CoA dehydrogenase / enoyl-CoA hydratase / 3-hydroxybutyryl-CoA epimerase: fadJ (DN745_00535).
* N-Acetylornithine <=> N-Acetyl-L-glutamate 5-semialdehyde. N-Acetylornithine + 2-Oxoglutarate <=> N-Acetyl-L-glutamate 5-semialdehyde + L-Glutamate (R02283, EC 2.6.1.11). Catalysed by acetylornithine/N-succinyldiaminopimelate aminotransferase: DN745_13580.
* Long-chain alcohol <=> Wax ester. Long-chain acyl-CoA + Long-chain alcohol <=> CoA + Wax ester (R13459, EC 2.3.1.75). Catalysed by wax synthase / diacylglycerol O-acyltransferase: DN745_12500.
* (S)-3-Hydroxybutanoyl-CoA <=> Crotonoyl-CoA. (S)-3-Hydroxybutanoyl-CoA <=> Crotonoyl-CoA + H2O (R03026, EC 4.2.1.150, 4.2.1.17). Catalysed by short-chain-enoyl-CoA hydratase: DN745_03755; 3-hydroxyacyl-CoA dehydrogenase / enoyl-CoA hydratase / 3-hydroxybutyryl-CoA epimerase: fadJ.
* (S)-2-Methylbutanoyl-CoA <=> 2-Methylbut-2-enoyl-CoA. (S)-2-Methylbutanoyl-CoA + Acceptor <=> 2-Methylbut-2-enoyl-CoA + Reduced acceptor (R03172, EC 1.3.8.7). Catalysed by acyl-CoA dehydrogenase: DN745_17350.
* Aminoimidazole ribotide <=> 5-Carboxyamino-1-(5-phospho-D-ribosyl)imidazole. ATP + Aminoimidazole ribotide + HCO3- <=> ADP + Orthophosphate + 5-Carboxyamino-1-(5-phospho-D-ribosyl)imidazole (R07404, EC 6.3.4.18). Catalysed by 5-(carboxyamino)imidazole ribonucleotide synthase: DN745_16850.
* 1-(5-Phospho-D-ribosyl)-5-amino-4-imidazolecarboxylate <=> 1-(5'-Phosphoribosyl)-5-amino-4-(N-succinocarboxamide)-imidazole. ATP + 1-(5-Phospho-D-ribosyl)-5-amino-4-imidazolecarboxylate + L-Aspartate <=> ADP + Orthophosphate + 1-(5'-Phosphoribosyl)-5-amino-4-(N-succinocarboxamide)-imidazole (R04591, EC 6.3.2.6). Catalysed by phosphoribosylaminoimidazole-succinocarboxamide synthase: DN745_10000.
* (2S,3S)-3-Hydroxy-2-methylbutanoyl-CoA <=> 2-Methylacetoacetyl-CoA. (2S,3S)-3-Hydroxy-2-methylbutanoyl-CoA + NAD+ <=> 2-Methylacetoacetyl-CoA + NADH + H+ (R04203, EC 1.1.1.35). Catalysed by 3-hydroxyacyl-CoA dehydrogenase / enoyl-CoA hydratase / 3-hydroxybutyryl-CoA epimerase: fadJ.
* (2S,3S)-3-Hydroxy-2-methylbutanoyl-CoA <=> 2-Methylbut-2-enoyl-CoA. (2S,3S)-3-Hydroxy-2-methylbutanoyl-CoA <=> 2-Methylbut-2-enoyl-CoA + H2O (R04204, EC 4.2.1.17). Catalysed by 3-hydroxyacyl-CoA dehydrogenase / enoyl-CoA hydratase / 3-hydroxybutyryl-CoA epimerase: fadJ.
* 2-Octaprenyl-6-methoxy-1,4-benzoquinone <=> 2-Octaprenyl-3-methyl-6-methoxy-1,4-benzoquinone. 2-Octaprenyl-6-methoxy-1,4-benzoquinone + S-Adenosyl-L-methionine <=> 2-Octaprenyl-3-methyl-6-methoxy-1,4-benzoquinone + S-Adenosyl-L-homocysteine (R04990). Catalysed by demethylmenaquinone methyltransferase / 2-methoxy-6-polyprenyl-1,4-benzoquinol methylase: DN745_03415.
* UDP-glucose <=> D-Glucose 1-phosphate. UTP + D-Glucose 1-phosphate <=> Diphosphate + UDP-glucose (R00289, EC 2.7.7.9). Catalysed by UTP--glucose-1-phosphate uridylyltransferase: galU (DN745_00780).
* UDP-glucose <=> Amylose. UDP-glucose + Amylose <=> UDP + Amylose (R00292, EC 2.4.1.11). Catalysed by glycogen synthase: DN745_02815.
* UDP-glucose <=> alpha,alpha'-Trehalose 6-phosphate. UDP-glucose + alpha-D-Glucose 6-phosphate <=> UDP + alpha,alpha'-Trehalose 6-phosphate (R02737, EC 2.4.1.15). Catalysed by trehalose 6-phosphate synthase/phosphatase: DN745_03690.
* alpha,alpha'-Trehalose 6-phosphate <=> alpha,alpha-Trehalose. alpha,alpha'-Trehalose 6-phosphate + H2O <=> alpha,alpha-Trehalose + Orthophosphate (R02778, EC 3.1.3.12). Catalysed by trehalose 6-phosphate phosphatase: otsB (DN745_14390); trehalose 6-phosphate synthase/phosphatase: DN745_03690.
* (S)-3-Methyl-2-oxopentanoic acid + Enzyme N6-(lipoyl)lysine <=> [Dihydrolipoyllysine-residue (2-methylpropanoyl)transferase] S-(2-methylbutanoyl)dihydrolipoyllysine + CO2 (R04225, EC 1.2.4.4). Catalysed by 2-oxoisovalerate dehydrogenase E1 component: DN745_06885.
* Prephytoene diphosphate <=> all-trans-Phytoene + Diphosphate (R07270, EC 2.5.1.32). Catalysed by 15-cis-phytoene synthase: DN745_03175.
* Enzyme N6-(dihydrolipoyl)lysine + NAD+ <=> Enzyme N6-(lipoyl)lysine + NADH + H+ (R07618, EC 1.8.1.4). Catalysed by dihydrolipoyl dehydrogenase: DN745_02610, lpdA.

Modules complete in this genome:
* Cysteine biosynthesis, serine => cysteine (M00021)
* C10-C20 isoprenoid biosynthesis, bacteria (M00364)
* C10-C20 isoprenoid biosynthesis, archaea (M00365)
* Glyoxylate cycle (M00012)
* Threonine biosynthesis, aspartate => homoserine => threonine (M00018)
* Heme biosynthesis, plants and bacteria, glutamate => heme (M00121)
* Lycopene biosynthesis, geranylgeranyl-PP => lycopene (M00097)
